# Degradation of aromatic compounds - Acinetobacter sp. A1-4-2
KEGG pathway acaz01220
Organism: Acinetobacter sp. A1-4-2 (Prokaryotes > Bacteria > other Gammaproteobacteria > Acinetobacter)
Derived from the reference map by orthology, which does not show that the pathway is active here.
Only part of this genome's gene assignments is listed here.
Class: Pathway map

Benzoate degradation, benzoate => catechol / methylbenzoate => methylcatechol (module M00551, complete in this genome):
1) Benzoate => (1R,6S)-1,6-Dihydroxycyclohexa-2,4-diene-1-carboxylate. Benzoate + NADH + H+ + Oxygen <=> (1R,6S)-1,6-Dihydroxycyclohexa-2,4-diene-1-carboxylate + NAD+ (R05621, EC 1.14.12.10). Catalysed by benzoate/toluate 1,2-dioxygenase subunit alpha: benA (ABJ384_07510); benzoate/toluate 1,2-dioxygenase subunit beta: benB (ABJ384_07505); benzoate/toluate 1,2-dioxygenase reductase component: benC (ABJ384_07500).
2) (1R,6S)-1,6-Dihydroxycyclohexa-2,4-diene-1-carboxylate => Catechol. (1R,6S)-1,6-Dihydroxycyclohexa-2,4-diene-1-carboxylate + NAD+ <=> Catechol + NADH + CO2 + H+ (R00813, EC 1.3.1.25). Catalysed by dihydroxycyclohexadiene carboxylate dehydrogenase: benD (ABJ384_07495).
3) New starting compound: Toluate => cis-1,2-Dihydroxy-4-methylcyclohexa-3,5-diene-1-carboxylate. Toluate + Oxygen + NADH + H+ <=> cis-1,2-Dihydroxy-4-methylcyclohexa-3,5-diene-1-carboxylate + NAD+ (R05290, EC 1.14.12.-). Catalysed by benzoate/toluate 1,2-dioxygenase subunit alpha: benA; benzoate/toluate 1,2-dioxygenase subunit beta: benB; benzoate/toluate 1,2-dioxygenase reductase component: benC.
4) cis-1,2-Dihydroxy-4-methylcyclohexa-3,5-diene-1-carboxylate => 4-Methylcatechol. cis-1,2-Dihydroxy-4-methylcyclohexa-3,5-diene-1-carboxylate + NAD+ <=> 4-Methylcatechol + CO2 + NADH + H+ (R05292, EC 1.3.1.67). Catalysed by dihydroxycyclohexadiene carboxylate dehydrogenase: benD.
5) New starting compound: o-Toluate => 1,2-Dihydroxy-6-methylcyclohexa-3,5-dienecarboxylate. o-Toluate + Oxygen + NADH + H+ <=> 1,2-Dihydroxy-6-methylcyclohexa-3,5-dienecarboxylate + NAD+ (R05428, EC 1.14.12.-). Catalysed by benzoate/toluate 1,2-dioxygenase subunit alpha: benA; benzoate/toluate 1,2-dioxygenase subunit beta: benB; benzoate/toluate 1,2-dioxygenase reductase component: benC.
6) 1,2-Dihydroxy-6-methylcyclohexa-3,5-dienecarboxylate => 2,3-Dihydroxytoluene. 1,2-Dihydroxy-6-methylcyclohexa-3,5-dienecarboxylate + NAD+ <=> 2,3-Dihydroxytoluene + NADH + CO2 + H+ (R05314, EC 1.3.1.68). Catalysed by dihydroxycyclohexadiene carboxylate dehydrogenase: benD.
7) New starting compound: m-Methylbenzoate => 1,6-Dihydroxy-5-methylcyclohexa-2,4-dienecarboxylate. m-Methylbenzoate + NADH + Oxygen + H+ <=> 1,6-Dihydroxy-5-methylcyclohexa-2,4-dienecarboxylate + NAD+ (R05665, EC 1.14.12.-). Catalysed by benzoate/toluate 1,2-dioxygenase subunit alpha: benA; benzoate/toluate 1,2-dioxygenase subunit beta: benB; benzoate/toluate 1,2-dioxygenase reductase component: benC.
8) 1,6-Dihydroxy-5-methylcyclohexa-2,4-dienecarboxylate => 2,3-Dihydroxytoluene. 1,6-Dihydroxy-5-methylcyclohexa-2,4-dienecarboxylate + NAD+ <=> 2,3-Dihydroxytoluene + CO2 + NADH + H+ (R05309, EC 1.3.1.-). Catalysed by dihydroxycyclohexadiene carboxylate dehydrogenase: benD.

Catechol ortho-cleavage, catechol => 3-oxoadipate (module M00568, partly present):
1) Catechol => cis,cis-Muconate. Catechol + Oxygen <=> cis,cis-Muconate (R00817, EC 1.13.11.1). Catalysed by catechol 1,2-dioxygenase: catA (ABJ384_05290), catA (ABJ384_07515).
2) cis,cis-Muconate => (S)-5-Oxo-2,5-dihydrofuran-2-acetate. Reaction R06989.
3) (S)-5-Oxo-2,5-dihydrofuran-2-acetate <=> 2-Oxo-2,3-dihydrofuran-5-acetate (R06990, EC 5.3.3.4). Catalysed by muconolactone D-isomerase: catC (ABJ384_05295), catC (ABJ384_07520).
4) 2-Oxo-2,3-dihydrofuran-5-acetate => 3-Oxoadipate. 2-Oxo-2,3-dihydrofuran-5-acetate + H2O <=> 3-Oxoadipate (R02991, EC 3.1.1.24). Catalysed by 3-oxoadipate enol-lactonase: pcaD (ABJ384_05270), pcaD (ABJ384_07470).

Further reactions:
2-Hydroxy-2,4-pentadienoate => 4-Hydroxy-2-oxopentanoate. 2-Hydroxy-2,4-pentadienoate + H2O <=> 4-Hydroxy-2-oxopentanoate (R02601, EC 4.2.1.80). Catalysed by 2-keto-4-pentenoate hydratase: mhpD (ABJ384_12955).
4-Hydroxy-2-oxopentanoate => Pyruvate + Acetaldehyde. Acetaldehyde + Pyruvate <=> 4-Hydroxy-2-oxopentanoate (R00750, EC 4.1.3.39). Catalysed by 4-hydroxy-2-oxovalerate/4-hydroxy-2-oxohexanoate aldolase: dmpG (ABJ384_12945).
Acetaldehyde => Acetyl-CoA. Acetaldehyde + CoA + NAD+ <=> Acetyl-CoA + NADH + H+ (R00228, EC 1.2.1.10). Catalysed by acetaldehyde/propanal dehydrogenase: ABJ384_12950.
4-Hydroxy-2-oxohexanoic acid => Pyruvate + Propanal. Propanal + Pyruvate <=> 4-Hydroxy-2-oxohexanoic acid (R05298, EC 4.1.3.43). Catalysed by 4-hydroxy-2-oxovalerate/4-hydroxy-2-oxohexanoate aldolase: dmpG.
Propanal => Propanoyl-CoA. Propanal + NAD+ + CoA <=> Propanoyl-CoA + NADH + H+ (R09097, EC 1.2.1.87). Catalysed by acetaldehyde/propanal dehydrogenase: ABJ384_12950.
trans-Cinnamate => cis-3-(3-Carboxyethenyl)-3,5-cyclohexadiene-1,2-diol. trans-Cinnamate + Oxygen + NADH + H+ <=> cis-3-(3-Carboxyethenyl)-3,5-cyclohexadiene-1,2-diol + NAD+ (R06783, EC 1.14.12.19). Catalysed by 3-phenylpropionate/trans-cinnamate dioxygenase subunit alpha: hcaE (ABJ384_03765), hcaE (ABJ384_12920); 3-phenylpropionate/trans-cinnamate dioxygenase ferredoxin component: ABJ384_05245.
cis-3-(3-Carboxyethenyl)-3,5-cyclohexadiene-1,2-diol => trans-2,3-Dihydroxycinnamate. cis-3-(3-Carboxyethenyl)-3,5-cyclohexadiene-1,2-diol + NAD+ <=> trans-2,3-Dihydroxycinnamate + NADH + H+ (R06785, EC 1.3.1.87). Catalysed by 2,3-dihydroxy-2,3-dihydrophenylpropionate dehydrogenase: hcaB (ABJ384_12905).
4-Methylcatechol => 3-Methyl-cis,cis-hexadienedioate. 4-Methylcatechol + Oxygen <=> 3-Methyl-cis,cis-hexadienedioate (R05299, EC 1.13.11.1). Catalysed by catechol 1,2-dioxygenase: catA.
Toluate => cis-1,2-Dihydroxy-4-methylcyclohexa-3,5-diene-1-carboxylate. Toluate + Oxygen + NADPH + H+ <=> cis-1,2-Dihydroxy-4-methylcyclohexa-3,5-diene-1-carboxylate + NADP+ (R05291, EC 1.14.12.-). Catalysed by benzoate/toluate 1,2-dioxygenase subunit alpha: benA; benzoate/toluate 1,2-dioxygenase subunit beta: benB; benzoate/toluate 1,2-dioxygenase reductase component: benC.
cis-1,2-Dihydroxy-4-methylcyclohexa-3,5-diene-1-carboxylate => 4-Methylcatechol. cis-1,2-Dihydroxy-4-methylcyclohexa-3,5-diene-1-carboxylate + NADP+ <=> 4-Methylcatechol + CO2 + NADPH + H+ (R05293, EC 1.3.1.67). Catalysed by dihydroxycyclohexadiene carboxylate dehydrogenase: benD.
Benzoate => (1R,6S)-1,6-Dihydroxycyclohexa-2,4-diene-1-carboxylate. Benzoate + NADPH + H+ + Oxygen <=> (1R,6S)-1,6-Dihydroxycyclohexa-2,4-diene-1-carboxylate + NADP+ (R05622, EC 1.14.12.10). Catalysed by benzoate/toluate 1,2-dioxygenase subunit alpha: benA; benzoate/toluate 1,2-dioxygenase subunit beta: benB; benzoate/toluate 1,2-dioxygenase reductase component: benC.
Phenylpropanoate => cis-3-(Carboxy-ethyl)-3,5-cyclo-hexadiene-1,2-diol. Phenylpropanoate + Oxygen + NADH + H+ <=> cis-3-(Carboxy-ethyl)-3,5-cyclo-hexadiene-1,2-diol + NAD+ (R06782, EC 1.14.12.19). Catalysed by 3-phenylpropionate/trans-cinnamate dioxygenase subunit alpha: hcaE; 3-phenylpropionate/trans-cinnamate dioxygenase ferredoxin component: ABJ384_05245.
cis-3-(Carboxy-ethyl)-3,5-cyclo-hexadiene-1,2-diol => 3-(2,3-Dihydroxyphenyl)propanoate. cis-3-(Carboxy-ethyl)-3,5-cyclo-hexadiene-1,2-diol + NAD+ <=> 3-(2,3-Dihydroxyphenyl)propanoate + NADH + H+ (R06784, EC 1.3.1.87). Catalysed by 2,3-dihydroxy-2,3-dihydrophenylpropionate dehydrogenase: hcaB.
2-Fluorobenzoate => 6-Fluorocyclohexadiene-cis,cis-1,2-diol-1-carboxylate. 2-Fluorobenzoate + NADH + H+ + Oxygen <=> 6-Fluorocyclohexadiene-cis,cis-1,2-diol-1-carboxylate + NAD+ (R08101, EC 1.14.12.10). Catalysed by benzoate/toluate 1,2-dioxygenase subunit alpha: benA; benzoate/toluate 1,2-dioxygenase subunit beta: benB; benzoate/toluate 1,2-dioxygenase reductase component: benC.
3-Fluorobenzoate => 5-Fluorocyclohexadiene-cis,cis-1,2-diol-1-carboxylate. 3-Fluorobenzoate + NADH + H+ + Oxygen <=> 5-Fluorocyclohexadiene-cis,cis-1,2-diol-1-carboxylate + NAD+ (R08109, EC 1.14.12.10). Catalysed by benzoate/toluate 1,2-dioxygenase subunit alpha: benA; benzoate/toluate 1,2-dioxygenase subunit beta: benB; benzoate/toluate 1,2-dioxygenase reductase component: benC.
5-Fluorocyclohexadiene-cis,cis-1,2-diol-1-carboxylate => 4-Fluorocatechol. 5-Fluorocyclohexadiene-cis,cis-1,2-diol-1-carboxylate + NAD+ <=> 4-Fluorocatechol + NADH + CO2 + H+ (R08112, EC 1.3.1.25). Catalysed by dihydroxycyclohexadiene carboxylate dehydrogenase: benD.
4-Fluorobenzoate => 4-Fluorocyclohexadiene-cis,cis-1,2-diol-1-carboxylate. 4-Fluorobenzoate + NADH + H+ + Oxygen <=> 4-Fluorocyclohexadiene-cis,cis-1,2-diol-1-carboxylate + NAD+ (R08110, EC 1.14.12.10). Catalysed by benzoate/toluate 1,2-dioxygenase subunit alpha: benA; benzoate/toluate 1,2-dioxygenase subunit beta: benB; benzoate/toluate 1,2-dioxygenase reductase component: benC.
4-Fluorocyclohexadiene-cis,cis-1,2-diol-1-carboxylate => 4-Fluorocatechol. 4-Fluorocyclohexadiene-cis,cis-1,2-diol-1-carboxylate + NAD+ <=> 4-Fluorocatechol + NADH + CO2 + H+ (R08113, EC 1.3.1.25). Catalysed by dihydroxycyclohexadiene carboxylate dehydrogenase: benD.

Modules complete in this genome:
Benzoate degradation, benzoate => catechol / methylbenzoate => methylcatechol (M00551)
